Cardiolipin Biosynthesis CL(16:1(9Z)/18:0/22:6(4Z,7Z,10Z,13Z,16Z,19Z)/22:6(4Z,7Z,10Z,13Z,16Z,19Z)) (SMP0027636, PW028513)

Organism: Homo sapiens
Category: Metabolite Pathway / Metabolic

Summary:
Cardiolipin (CL) is an important component of the inner mitochondrial membrane where it constitutes about 20% of the total lipid composition. It is essential for the optimal function of numerous enzymes that are involved in mitochondrial energy metabolism. (Wikipedia) Cardiolipin biosynthesis occurs mainly in the mitochondria, but there also exists an alternative synthesis route for CDP-diacylglycerol that takes place in the endoplasmic reticulum. This second route may supplement this pathway. All membrane-localized enzymes are coloured dark green in the image. First, dihydroxyacetone phosphate (or glycerone phosphate) from glycolysis is used by the cytosolic enzyme glycerol-3-phosphate dehydrogenase [NAD(+)] to synthesize sn-glycerol 3-phosphate. Second, the mitochondrial outer membrane enzyme glycerol-3-phosphate acyltransferase esterifies an acyl-group to the sn-1 position of sn-glycerol 3-phosphate to form 1-acyl-sn-glycerol 3-phosphate (lysophosphatidic acid or LPA). Third, the enzyme 1-acyl-sn-glycerol-3-phosphate acyltransferase converts LPA into phosphatidic acid (PA or 1,2-diacyl-sn-glycerol 3-phosphate) by esterifying an acyl-group to the sn-2 position of the glycerol backbone. PA is then transferred to the inner mitochondrial membrane to continue cardiolipin synthesis. Fourth, magnesium-dependent phosphatidate cytidylyltransferase catalyzes the conversion of PA into CDP-diacylglycerol. Fifth, CDP-diacylglycerol--glycerol-3-phosphate 3-phosphatidyltransferase synthesizes phosphatidylglycerophosphate (PGP). Sixth, phosphatidylglycerophosphatase and protein-tyrosine phosphatase dephosphorylates PGP to form phosphatidylglycerol (PG). Last, cardiolipin synthase catalyzes the synthesis of cardiolipin by transferring a phosphatidyl group from a second CDP-diacylglycerol to PG. It requires a divalent metal cation cofactor.

Reactions and transport:
1. NADH + Dihydroxyacetone phosphate + Hydrogen Ion => NAD + Glycerol 3-phosphate; catalyst: Glycerol-3-phosphate dehydrogenase [NAD(+)], cytoplasmic (GPD1)
2. Palmitoleyl-CoA + Glycerol 3-phosphate => Coenzyme A + LPA(16:1(9Z)/0:0); catalyst: Glycerol-3-phosphate acyltransferase 1, mitochondrial (GPAM)
3. Stearoyl-CoA + LPA(16:1(9Z)/0:0) => Coenzyme A + PA(16:1(9Z)/18:0); catalyst: 1-acyl-sn-glycerol-3-phosphate acyltransferase epsilon (AGPAT5)
4. PA(16:1(9Z)/18:0) + Cytidine triphosphate => Pyrophosphate + CDP-DG(16:1(9Z)/18:0); catalyst: Phosphatidate cytidylyltransferase 2 (CDS2); EC 2.7.7.41
5. CDP-DG(16:1(9Z)/18:0) + Glycerol 3-phosphate => PGP(16:1(9Z)/18:0) + Cytidine monophosphate; catalyst: CDP-diacylglycerol--glycerol-3-phosphate 3-phosphatidyltransferase, mitochondrial (PGS1); EC 2.7.8.5
6. PGP(16:1(9Z)/18:0) + Water => PG(16:1(9Z)/18:0) + Phosphate; catalyst: Phosphatidylglycerophosphatase and protein-tyrosine phosphatase 1 (PTPMT1)
7. PG(16:1(9Z)/18:0) + CDP-DG(22:6(4Z,7Z,10Z,13Z,16Z,19Z)/22:6(4Z,7Z,10Z,13Z,16Z,19Z)) => Cytidine monophosphate + CL(16:1(9Z)/18:0/22:6(4Z,7Z,10Z,13Z,16Z,19Z)/22:6(4Z,7Z,10Z,13Z,16Z,19Z)); catalyst: Cardiolipin synthase (CRLS1)

Linked pathways:
Glycolysis via Dihydroxyacetone phosphate

Proteins:
Phosphatidate cytidylyltransferase 2 (CDS2, O95674); Cardiolipin synthase (CRLS1, Q9UJA2); CDP-diacylglycerol--glycerol-3-phosphate 3-phosphatidyltransferase, mitochondrial (PGS1, Q32NB8); Glycerol-3-phosphate acyltransferase 1, mitochondrial (GPAM, Q9HCL2); Glycerol-3-phosphate dehydrogenase [NAD(+)], cytoplasmic (GPD1, P21695); Phosphatidylglycerophosphatase and protein-tyrosine phosphatase 1 (PTPMT1, Q8WUK0); 1-acyl-sn-glycerol-3-phosphate acyltransferase epsilon (AGPAT5, Q9NUQ2)

Metabolites:
CDP-DG(16:1(9Z)/18:0); CDP-DG(22:6(4Z,7Z,10Z,13Z,16Z,19Z)/22:6(4Z,7Z,10Z,13Z,16Z,19Z)); CL(16:1(9Z)/18:0/22:6(4Z,7Z,10Z,13Z,16Z,19Z)/22:6(4Z,7Z,10Z,13Z,16Z,19Z)); Coenzyme A; Cytidine monophosphate; Cytidine triphosphate; Dihydroxyacetone phosphate; Glycerol 3-phosphate; Hydrogen Ion; LPA(16:1(9Z)/0:0); NAD; NADH; PA(16:1(9Z)/18:0); PG(16:1(9Z)/18:0); PGP(16:1(9Z)/18:0); Palmitoleyl-CoA; Phosphate; Pyrophosphate; Stearoyl-CoA; Water

References:
PMID 16678169, PMID 21173190, PMID 22409430, PMID 18238778, PMID 16460752, PMID 24549054, PMID 7772607, PMID 14702039, PMID 17974005